EMBL GEMs Halomonas pantelleriensis AAP: Pentose phosphate pathway
Organism: Halomonas pantelleriensis AAP
11 reactions and 10 genes.
The model file names no subsystems; reactions are grouped by the subsystem or pathway that their identifiers have in BiGG, VMH, KEGG or MetaCyc, so a group may be only a fragment of its pathway.

- D-Glucose 6-phosphate + NADP+ ⇌ 6-phospho-D-glucono-1,5-lactone + H+ + NADPH in the cytosol. Glucose 6-phosphate dehydrogenase (EC 1.1.1.49), encoded by WP_089657662.1.
- 6-phospho-D-glucono-1,5-lactone + H2O → 6-Phospho-D-gluconate + H+ in the cytosol. 6-phosphogluconolactonase (EC 3.1.1.31), encoded by WP_089657663.1.
- 6-Phospho-D-gluconate → 2-Dehydro-3-deoxy-D-gluconate 6-phosphate + H2O in the cytosol. 6-phosphogluconate dehydratase (EC 4.2.1.12), encoded by WP_089657017.1.
- 2-Dehydro-3-deoxy-D-gluconate 6-phosphate → Glyceraldehyde 3-phosphate + Pyruvate in the cytosol. 2-dehydro-3-deoxy-phosphogluconate aldolase (EC 4.1.2.55), encoded by WP_089657664.1.
- Glyceraldehyde 3-phosphate + Sedoheptulose 7-phosphate ⇌ D-Erythrose 4-phosphate + D-Fructose 6-phosphate in the cytosol. Transaldolase (EC 2.2.1.2), encoded by WP_089656992.1 or WP_089657805.1.
- D-Erythrose 4-phosphate + D-Xylulose 5-phosphate ⇌ D-Fructose 6-phosphate + Glyceraldehyde 3-phosphate in the cytosol. Transketolase (EC 2.2.1.1), encoded by WP_089660578.1.
- Alpha-D-Ribose 5-phosphate + D-Xylulose 5-phosphate ⇌ Glyceraldehyde 3-phosphate + Sedoheptulose 7-phosphate in the cytosol. Transketolase (EC 2.2.1.1), encoded by WP_089660578.1.
- D-Glucose 6-phosphate ⇌ Beta D glucose 6 phosphate in the cytosol. Glucose 6 phosphate isomerase (EC 5.3.1.9), encoded by WP_089657014.1.
- NADP+ + Beta D glucose 6 phosphate → 6-phospho-D-glucono-1,5-lactone + H+ + NADPH in the cytosol. Beta-D-Glucose-6-phosphate NADP+ 1-oxoreductase (EC 1.1.1.49), encoded by WP_089657662.1.
- Alpha-D-Ribose 5-phosphate ⇌ D-Ribulose 5-phosphate in the cytosol. Ribose-5-phosphate isomerase (EC 5.3.1.6), encoded by WP_089658039.1.
- D-Ribulose 5-phosphate ⇌ D-Xylulose 5-phosphate in the cytosol. Ribulose 5-phosphate 3-epimerase (EC 5.1.3.1), encoded by WP_089660487.1.

Genes: WP_089657664.1, WP_089657017.1, WP_089657662.1, WP_089657014.1, WP_089657663.1, WP_089660487.1, WP_089658039.1, WP_089656992.1, WP_089657805.1, WP_089660578.1